Steroid hormone biosynthesis in an organism or community that the file does not name
Subsystem of S19_minglc_871_04-11-2021 (andreas-wagner-uzh/community-assembly-2022), a genome-scale metabolic model of an organism or community that the file does not name. It holds 5 reactions.
The model file names no subsystems; reactions are grouped by the subsystem or pathway that their identifiers have in BiGG, VMH, KEGG or MetaCyc, so a group may be only a fragment of its pathway.

1. Estradiol-17beta:NAD+ 17-oxidoreductase (R02352)
   NAD + Estradiol <-> NADH + H+ + Estrone  (cytosol)

2. Testosterone:NAD+ oxidoreductase (R01836)
   NAD + Testosterone <-> NADH + H+ + Androstenedione  (cytosol)

3. 17alpha-Hydroxypregnenolone:NAD+ 3-oxidoreductase (R03327)
   NAD + 17alpha-Hydroxypregnenolone <-> NADH + H+ + 17alpha-Hydroxyprogesterone  (cytosol)

4. 17alpha-Hydroxypregnenolone acetaldehyde-lyase (R08516)
   17alpha-Hydroxypregnenolone <-> Acetaldehyde + DHA  (cytosol)

5. 3'-phosphoadenylylsulfate:alcohol sulfotransferase (R03405)
   3-phosphoadenylylsulfate + DHA -> Adenosine 3-5-bisphosphate + Dehydroepiandrosterone sulfate  (cytosol)